Pathway: Biosynthesis of cofactors - Aphelocoma coerulescens (scrub jay)
KEGG pathway acoe01240
Organism: Aphelocoma coerulescens (scrub jay) (Eukaryotes > Animals > Birds > Passeriformes)
The steps and any description are KEGG's general ones. This genome's genes are matched to them by orthology.
Only part of this genome's gene assignments is listed here.
Class: Pathway map

## Heme biosynthesis, animals and fungi, glycine => heme (module M00868, complete in this genome)
1) Glycine => 5-Aminolevulinate. Succinyl-CoA + Glycine <=> 5-Aminolevulinate + CoA + CO2 (R00830, EC 2.3.1.37). Catalysed by 5-aminolevulinate synthase: 138100402, ALAS1 (138117433).
2) 5-Aminolevulinate => Porphobilinogen. 2 5-Aminolevulinate <=> Porphobilinogen + 2 H2O (R00036, EC 4.2.1.24). Catalysed by porphobilinogen synthase: ALAD (138119843).
3) Porphobilinogen => Hydroxymethylbilane. 4 Porphobilinogen + H2O <=> Hydroxymethylbilane + 4 Ammonia (R00084, EC 2.5.1.61). Catalysed by hydroxymethylbilane synthase: HMBS (138098396).
4) Hydroxymethylbilane => Uroporphyrinogen III. Hydroxymethylbilane <=> Uroporphyrinogen III + H2O (R03165, EC 4.2.1.75). Catalysed by uroporphyrinogen-III synthase: UROS (138112720).
5) Uroporphyrinogen III => Coproporphyrinogen III. Uroporphyrinogen III <=> Coproporphyrinogen III + 4 CO2 (R03197, EC 4.1.1.37). Catalysed by uroporphyrinogen decarboxylase: UROD (138114123).
6) Coproporphyrinogen III => Protoporphyrinogen IX. Coproporphyrinogen III + Oxygen <=> Protoporphyrinogen IX + 2 CO2 + 2 H2O (R03220, EC 1.3.3.3). Catalysed by coproporphyrinogen III oxidase: CPOX (138112399).
7) Protoporphyrinogen IX => Protoporphyrin. Protoporphyrinogen IX + 3 Oxygen <=> Protoporphyrin + 3 Hydrogen peroxide (R03222, EC 1.3.3.4). Catalysed by protoporphyrinogen/coproporphyrinogen III oxidase: PPOX (138098526).
8) Protoporphyrin => Heme. Protoporphyrin + Fe2+ <=> Heme + 2 H+ (R00310, EC 4.98.1.1). Catalysed by protoporphyrin/coproporphyrin ferrochelatase: FECH (138103600).

## Ubiquinone biosynthesis, eukaryotes, 4-hydroxybenzoate + polyprenyl-PP => ubiquinone (module M00128, complete in this genome)
1) 4-Hydroxybenzoate + all-trans-Polyprenyl diphosphate => 4-Hydroxy-3-polyprenylbenzoate. all-trans-Polyprenyl diphosphate + 4-Hydroxybenzoate <=> 4-Hydroxy-3-polyprenylbenzoate + Diphosphate (R05000, EC 2.5.1.39). Catalysed by 4-hydroxybenzoate polyprenyltransferase: COQ2 (138109428).
2) 4-Hydroxy-3-polyprenylbenzoate => 3,4-Dihydroxy-5-polyprenylbenzoate. 4-Hydroxy-3-polyprenylbenzoate + 2 Reduced [2Fe-2S] ferredoxin + Oxygen + 2 H+ <=> 3,4-Dihydroxy-5-polyprenylbenzoate + 2 Oxidized [2Fe-2S] ferredoxin + H2O (R08770, EC 1.14.15.45). Catalysed by 4-hydroxy-3-polyprenylbenzoate 5-hydroxylase / 2-methoxy-6-polyprenylphenol 4-hydroxylase: COQ6 (138111679).
3) 3,4-Dihydroxy-5-polyprenylbenzoate => 3-Methoxy-4-hydroxy-5-polyprenylbenzoate. 3,4-Dihydroxy-5-polyprenylbenzoate + S-Adenosyl-L-methionine <=> 3-Methoxy-4-hydroxy-5-polyprenylbenzoate + S-Adenosyl-L-homocysteine (R08771, EC 2.1.1.114). Catalysed by polyprenyldihydroxybenzoate methyltransferase / 3-demethylubiquinol 3-O-methyltransferase: COQ3 (138108435).
4) 3-Methoxy-4-hydroxy-5-polyprenylbenzoate => 2-Polyprenyl-6-methoxyphenol. 3-Methoxy-4-hydroxy-5-polyprenylbenzoate <=> 2-Polyprenyl-6-methoxyphenol + CO2 (R08772, EC 4.1.1.130). Catalysed by 4-hydroxy-3-methoxy-5-polyprenylbenzoate decarboxylase: COQ4 (138119568).
5) 2-Polyprenyl-6-methoxyphenol => 2-Methoxy-6-all-trans-polyprenyl-1,4-benzoquinol. 2-Polyprenyl-6-methoxyphenol + 2 Reduced [2Fe-2S] ferredoxin + Oxygen + 2 H+ <=> 2-Methoxy-6-all-trans-polyprenyl-1,4-benzoquinol + 2 Oxidized [2Fe-2S] ferredoxin + H2O (R13426, EC 1.14.15.46). Catalysed by 4-hydroxy-3-polyprenylbenzoate 5-hydroxylase / 2-methoxy-6-polyprenylphenol 4-hydroxylase: COQ6.
6) 2-Methoxy-6-all-trans-polyprenyl-1,4-benzoquinol => 5-Methoxy-2-methyl-3-(all-trans-polyprenyl)benzene-1,4-diol. S-Adenosyl-L-methionine + 2-Methoxy-6-all-trans-polyprenyl-1,4-benzoquinol <=> S-Adenosyl-L-homocysteine + 5-Methoxy-2-methyl-3-(all-trans-polyprenyl)benzene-1,4-diol (R09737, EC 2.1.1.201). Catalysed by 2-methoxy-6-polyprenyl-1,4-benzoquinol methylase: COQ5 (138119467).
7) 5-Methoxy-2-methyl-3-(all-trans-polyprenyl)benzene-1,4-diol => 2-Polyprenyl-3-methyl-6-methoxy-1,4-benzoquinone. Reaction R13456.
8) 2-Polyprenyl-3-methyl-6-methoxy-1,4-benzoquinone => 2-Polyprenyl-3-methyl-5-hydroxy-6-methoxy-1,4-benzoquinone. 2-Polyprenyl-3-methyl-6-methoxy-1,4-benzoquinone + NADH + Oxygen <=> 2-Polyprenyl-3-methyl-5-hydroxy-6-methoxy-1,4-benzoquinone + NAD+ + H2O (R13408, EC 1.14.13.253). Catalysed by 3-demethoxyubiquinone 3-hydroxylase (NADH): COQ7 (138118596).
9) 2-Polyprenyl-3-methyl-5-hydroxy-6-methoxy-1,4-benzoquinone => Ubiquinone. 2-Polyprenyl-3-methyl-5-hydroxy-6-methoxy-1,4-benzoquinone + S-Adenosyl-L-methionine <=> Ubiquinone + S-Adenosyl-L-homocysteine (R08781, EC 2.1.1.64). Catalysed by polyprenyldihydroxybenzoate methyltransferase / 3-demethylubiquinol 3-O-methyltransferase: COQ3.

## NAD biosynthesis, tryptophan => quinolinate => NAD (module M00912, complete in this genome)
1) L-Tryptophan => L-Formylkynurenine. L-Tryptophan + Oxygen <=> L-Formylkynurenine (R00678, EC 1.13.11.11, 1.13.11.52). Catalysed by tryptophan 2,3-dioxygenase: TDO2 (138109702); indoleamine 2,3-dioxygenase: 138121828.
2) L-Formylkynurenine => L-Kynurenine. L-Formylkynurenine + H2O <=> Formate + L-Kynurenine (R01959, EC 3.5.1.9). Catalysed by arylformamidase: AFMID (138120121).
3) L-Kynurenine => 3-Hydroxy-L-kynurenine. L-Kynurenine + Oxygen + NADPH + H+ <=> 3-Hydroxy-L-kynurenine + NADP+ + H2O (R01960, EC 1.14.13.9). Catalysed by kynurenine 3-monooxygenase: KMO (138113518).
4) 3-Hydroxy-L-kynurenine => 3-Hydroxyanthranilate. 3-Hydroxy-L-kynurenine + H2O <=> 3-Hydroxyanthranilate + L-Alanine (R02668, EC 3.7.1.3). Catalysed by kynureninase: KYNU (138113219).
5) 3-Hydroxyanthranilate => 2-Amino-3-carboxymuconate semialdehyde. 3-Hydroxyanthranilate + Oxygen <=> 2-Amino-3-carboxymuconate semialdehyde (R02665, EC 1.13.11.6). Catalysed by 3-hydroxyanthranilate 3,4-dioxygenase: HAAO (138107878).
6) 2-Amino-3-carboxymuconate semialdehyde => Quinolinate. Quinolinate + H2O <=> 2-Amino-3-carboxymuconate semialdehyde (R04293). Non-enzymatic.
7) Quinolinate => Nicotinate D-ribonucleotide. Reaction R03348.
8) Nicotinate D-ribonucleotide => Deamino-NAD+. ATP + Nicotinate D-ribonucleotide <=> Diphosphate + Deamino-NAD+ (R03005, EC 2.7.7.1, 2.7.7.18). Catalysed by nicotinamide mononucleotide adenylyltransferase: NMNAT2 (138113874), NMNAT3 (138114708), NMNAT1 (138121518).
9) Deamino-NAD+ => NAD+. ATP + Deamino-NAD+ + L-Glutamine + H2O <=> AMP + Diphosphate + NAD+ + L-Glutamate (R00257, EC 6.3.5.1). Catalysed by NAD+ synthase (glutamine-hydrolysing): NADSYN1 (138111157).

## Ascorbate biosynthesis, animals, glucose-1P => ascorbate (module M00129, complete in this genome)
1) D-Glucose 1-phosphate => UDP-glucose. UTP + D-Glucose 1-phosphate <=> Diphosphate + UDP-glucose (R00289, EC 2.7.7.9). Catalysed by UTP--glucose-1-phosphate uridylyltransferase: UGP2 (138107639).
2) UDP-glucose => UDP-glucuronate. UDP-glucose + H2O + 2 NAD+ <=> UDP-glucuronate + 2 NADH + 2 H+ (R00286, EC 1.1.1.22). Catalysed by UDPglucose 6-dehydrogenase: UGDH (138109893).
3) UDP-glucuronate => beta-D-Glucuronoside. UDP-glucuronate + ROH <=> UDP + beta-D-Glucuronoside (R01383, EC 2.4.1.17). Catalysed by glucuronosyltransferase: 138113452, 138113456.
4) beta-D-Glucuronoside => D-Glucuronate. H2O + beta-D-Glucuronoside <=> D-Glucuronate + Alcohol (R01478, EC 3.2.1.31). Catalysed by beta-glucuronidase: GUSB (138120687).
5) D-Glucuronate => L-Gulonate. L-Gulonate + NADP+ <=> D-Glucuronate + NADPH + H+ (R01481, EC 1.1.1.2). Catalysed by alcohol dehydrogenase (NADP+): AKR1A1 (138114130).
6) L-Gulonate => L-Gulono-1,4-lactone. Reaction R02933.
7) L-Gulono-1,4-lactone => Ascorbate. L-Gulono-1,4-lactone + Oxygen <=> L-xylo-Hexulonolactone + Hydrogen peroxide (R03184, EC 1.1.3.8). Catalysed by L-gulonolactone oxidase: 138108782. Then: Ascorbate <=> L-xylo-Hexulonolactone (R00647). Non-enzymatic. Alternatively: L-Gulono-1,4-lactone + Oxygen <=> Ascorbate + Hydrogen peroxide (R10053, EC 1.1.3.8). Catalysed by L-gulonolactone oxidase: 138108782.

## Adenine ribonucleotide biosynthesis, IMP => ADP,ATP (module M00049, complete in this genome)
1) IMP => N6-(1,2-Dicarboxyethyl)-AMP. GTP + IMP + L-Aspartate <=> GDP + Orthophosphate + N6-(1,2-Dicarboxyethyl)-AMP (R01135, EC 6.3.4.4). Catalysed by adenylosuccinate synthase: ADSS2 (138107971), ADSS1 (138111904).
2) N6-(1,2-Dicarboxyethyl)-AMP => AMP. N6-(1,2-Dicarboxyethyl)-AMP <=> Fumarate + AMP (R01083, EC 4.3.2.2). Catalysed by adenylosuccinate lyase: ADSL (138104024).
3) AMP => ADP. ATP + AMP <=> 2 ADP (R00127, EC 2.7.4.3). Catalysed by adenylate kinase: AK7 (138111824), AK5 (138114047), AK4 (138114323), AK1 (138119762), AK8 (138119818), AK2 (138121898); adenylate kinase: AK6 (138103126). Alternatively: Nucleoside triphosphate + AMP <=> NDP + ADP (R00333, EC 2.7.4.10). Catalysed by nucleoside-triphosphate--adenylate kinase: AK3 (138103716).
4) ADP => ATP. ATP + NDP <=> ADP + Nucleoside triphosphate (R00331, EC 2.7.4.6). Catalysed by nucleoside-diphosphate kinase: NME7 (138112537), 138120506.

## Pyrimidine ribonucleotide biosynthesis, UMP => UDP/UTP,CDP/CTP (module M00052, complete in this genome)
1) UMP <=> UDP. ATP + UMP <=> ADP + UDP (R00158, EC 2.7.4.14). Catalysed by UMP-CMP kinase: CMPK1 (138114185); UMP-CMP kinase 2, mitochondrial: CMPK2 (138107068).
2) UDP <=> UTP. ATP + UDP <=> ADP + UTP (R00156, EC 2.7.4.6). Catalysed by nucleoside-diphosphate kinase: NME7, 138120506.
3) UTP => CTP. ATP + UTP + Ammonia <=> ADP + Orthophosphate + CTP (R00571, EC 6.3.4.2). Catalysed by CTP synthase: CTPS2 (138104155), CTPS1 (138122023). Alternatively: ATP + UTP + L-Glutamine + H2O <=> ADP + Orthophosphate + CTP + L-Glutamate (R00573, EC 6.3.4.2). Catalysed by CTP synthase: CTPS2, CTPS1.
4) CTP <=> CDP. ATP + CDP <=> ADP + CTP (R00570, EC 2.7.4.6). Catalysed by nucleoside-diphosphate kinase: NME7, 138120506.

## C1-unit interconversion, eukaryotes (module M00141, complete in this genome)
1) Tetrahydrofolate => 5,10-Methylenetetrahydrofolate. 5,10-Methylenetetrahydrofolate + Glycine + H2O <=> Tetrahydrofolate + L-Serine (R00945, EC 2.1.2.1). Catalysed by glycine hydroxymethyltransferase: SHMT2 (138099989), SHMT1 (138118772).
2) 5,10-Methylenetetrahydrofolate <=> 5,10-Methenyltetrahydrofolate. 5,10-Methylenetetrahydrofolate + NADP+ <=> 5,10-Methenyltetrahydrofolate + NADPH (R01220, EC 1.5.1.5). Catalysed by methylenetetrahydrofolate dehydrogenase (NADP+) / methenyltetrahydrofolate cyclohydrolase / formyltetrahydrofolate synthetase: MTHFD1 (138111927). Alternatively: 5,10-Methylenetetrahydrofolate + NAD+ <=> 5,10-Methenyltetrahydrofolate + NADH (R01218, EC 1.5.1.15). Catalysed by methylenetetrahydrofolate dehydrogenase(NAD+) / 5,10-methenyltetrahydrofolate cyclohydrolase: MTHFD2L (138109249), MTHFD2 (138121652).
3) 5,10-Methenyltetrahydrofolate <=> 10-Formyltetrahydrofolate. 5,10-Methenyltetrahydrofolate + H2O <=> 10-Formyltetrahydrofolate + H+ (R01655, EC 3.5.4.9). Catalysed by methylenetetrahydrofolate dehydrogenase (NADP+) / methenyltetrahydrofolate cyclohydrolase / formyltetrahydrofolate synthetase: MTHFD1; methylenetetrahydrofolate dehydrogenase(NAD+) / 5,10-methenyltetrahydrofolate cyclohydrolase: MTHFD2L, MTHFD2.
4) 10-Formyltetrahydrofolate => Tetrahydrofolate. Tetrahydrofolate + Formate + ATP <=> ADP + Orthophosphate + 10-Formyltetrahydrofolate (R00943, EC 6.3.4.3). Catalysed by methylenetetrahydrofolate dehydrogenase (NADP+) / methenyltetrahydrofolate cyclohydrolase / formyltetrahydrofolate synthetase: MTHFD1; monofunctional C1-tetrahydrofolate synthase, mitochondrial: MTHFD1L (138108260).

## Coenzyme A biosynthesis, pantothenate => CoA (module M00120, complete in this genome)
1) Pantothenate => D-4'-Phosphopantothenate. ATP + Pantothenate <=> ADP + D-4'-Phosphopantothenate (R03018, EC 2.7.1.33). Catalysed by type II pantothenate kinase: PANK2 (138110081), PANK1 (138112469), PANK3 (138118394).
2) D-4'-Phosphopantothenate => (R)-4'-Phosphopantothenoyl-L-cysteine. ATP + D-4'-Phosphopantothenate + L-Cysteine <=> AMP + Diphosphate + (R)-4'-Phosphopantothenoyl-L-cysteine (R04230, EC 6.3.2.51). Catalysed by phosphopantothenate---cysteine ligase (ATP): PPCS (138121286).
3) (R)-4'-Phosphopantothenoyl-L-cysteine => Pantetheine 4'-phosphate. (R)-4'-Phosphopantothenoyl-L-cysteine <=> Pantetheine 4'-phosphate + CO2 (R03269, EC 4.1.1.36). Catalysed by phosphopantothenoylcysteine decarboxylase: PPCDC (138116546).
4) Pantetheine 4'-phosphate => Dephospho-CoA. ATP + Pantetheine 4'-phosphate <=> Diphosphate + Dephospho-CoA (R03035, EC 2.7.7.3). Catalysed by phosphopantetheine adenylyltransferase / dephospho-CoA kinase: COASY (138099377).
5) Dephospho-CoA => CoA. ATP + Dephospho-CoA <=> ADP + CoA (R00130, EC 2.7.1.24). Catalysed by phosphopantetheine adenylyltransferase / dephospho-CoA kinase: COASY.

## Molybdenum cofactor biosynthesis, GTP => molybdenum cofactor (module M00880, complete in this genome)
1) GTP => (8S)-3',8-Cyclo-7,8-dihydroguanosine 5'-triphosphate. GTP + S-Adenosyl-L-methionine + Reduced acceptor <=> (8S)-3',8-Cyclo-7,8-dihydroguanosine 5'-triphosphate + 5'-Deoxyadenosine + L-Methionine + Acceptor (R09394, EC 4.1.99.22). Catalysed by GTP 3',8-cyclase / cyclic pyranopterin monophosphate synthase: MOCS1 (138107930).
2) (8S)-3',8-Cyclo-7,8-dihydroguanosine 5'-triphosphate => Precursor Z. (8S)-3',8-Cyclo-7,8-dihydroguanosine 5'-triphosphate + H2O <=> Precursor Z + Diphosphate (R11372, EC 4.6.1.17). Catalysed by GTP 3',8-cyclase / cyclic pyranopterin monophosphate synthase: MOCS1.
3) Precursor Z => Molybdopterin. Precursor Z + 2 Thiocarboxy-[sulfur-carrier protein] <=> Molybdopterin + 2 Sulfur-carrier protein (R09395, EC 2.8.1.12). Catalysed by molybdopterin synthase catalytic subunit: 138103147.
4) Molybdopterin => Adenylated molybdopterin. ATP + Molybdopterin <=> Diphosphate + Adenylated molybdopterin (R09726, EC 2.7.7.75). Catalysed by gephyrin: GPHN (138111591).
5) Adenylated molybdopterin => Molybdoenzyme molybdenum cofactor. Adenylated molybdopterin + Molybdate <=> Molybdoenzyme molybdenum cofactor + AMP + H2O (R09735, EC 2.10.1.1). Catalysed by gephyrin: GPHN.

## Lipoic acid biosynthesis, animals and bacteria, octanoyl-ACP => dihydrolipoyl-H => dihydrolipoyl-E2 (module M00883, complete in this genome)
1) Octanoyl-[acp] => [Glycine cleavage system H]-N6-octanoyl-L-lysine. Octanoyl-[acp] + Glycine cleavage system H <=> [Glycine cleavage system H]-N6-octanoyl-L-lysine + Acyl-carrier protein (R12428, EC 2.3.1.181). Catalysed by lipoyl(octanoyl) transferase 2: LIPT2 (138120075).
2) [Glycine cleavage system H]-N6-octanoyl-L-lysine => Dihydrolipoylprotein. [Glycine cleavage system H]-N6-octanoyl-L-lysine + [Fe-S] cluster scaffold protein carrying a [4Fe-4S]2+ cluster + 2 S-Adenosyl-L-methionine + 2 Reduced [2Fe-2S] ferredoxin + 8 H+ <=> Dihydrolipoylprotein + [Fe-S] cluster scaffold protein + 2 Hydrogen sulfide + 4 Fe2+ + 2 L-Methionine + 2 5'-Deoxyadenosine + 2 Oxidized [2Fe-2S] ferredoxin (R12424, EC 2.8.1.8). Catalysed by lipoyl synthase: LIAS (138109894).
3) Dihydrolipoylprotein => Enzyme N6-(dihydrolipoyl)lysine. Dihydrolipoylprotein + Lipoyl-carrier protein E2 <=> Glycine cleavage system H + Enzyme N6-(dihydrolipoyl)lysine (R12432, EC 2.3.1.204). Catalysed by lipoyltransferase 1: LIPT1 (138118237).

## Glutathione biosynthesis, glutamate => glutathione (module M00118, complete in this genome)
1) L-Glutamate => gamma-L-Glutamyl-L-cysteine. ATP + L-Glutamate + L-Cysteine <=> ADP + Orthophosphate + gamma-L-Glutamyl-L-cysteine (R00894, EC 6.3.2.2). Catalysed by glutamate---cysteine ligase catalytic subunit: GCLC (138108575); glutamate---cysteine ligase regulatory subunit: GCLM (138113870).
2) gamma-L-Glutamyl-L-cysteine => Glutathione. ATP + gamma-L-Glutamyl-L-cysteine + Glycine <=> ADP + Orthophosphate + Glutathione (R00497, EC 6.3.2.3). Catalysed by glutathione synthase: GSS (138121207).

## De novo pyrimidine biosynthesis, glutamine (+ PRPP) => UMP (module M00051, partly present)
1) L-Glutamine => Carbamoyl phosphate. 2 ATP + L-Glutamine + HCO3- + H2O <=> 2 ADP + Orthophosphate + L-Glutamate + Carbamoyl phosphate (R00575, EC 6.3.5.5). Catalysed by carbamoyl-phosphate synthase / aspartate carbamoyltransferase / dihydroorotase: CAD (138108819).
2) Carbamoyl phosphate => N-Carbamoyl-L-aspartate. Carbamoyl phosphate + L-Aspartate <=> Orthophosphate + N-Carbamoyl-L-aspartate (R01397, EC 2.1.3.2). Catalysed by carbamoyl-phosphate synthase / aspartate carbamoyltransferase / dihydroorotase: CAD.
3) N-Carbamoyl-L-aspartate => (S)-Dihydroorotate. (S)-Dihydroorotate + H2O <=> N-Carbamoyl-L-aspartate (R01993, EC 3.5.2.3). Catalysed by carbamoyl-phosphate synthase / aspartate carbamoyltransferase / dihydroorotase: CAD.
4) (S)-Dihydroorotate => Orotate. (S)-Dihydroorotate + Quinone <=> Orotate + Hydroquinone (R01868, EC 1.3.5.2). Catalysed by dihydroorotate dehydrogenase: DHODH (138116766).
5) Orotate + 5-Phospho-alpha-D-ribose 1-diphosphate => Orotidine 5'-phosphate. Orotidine 5'-phosphate + Diphosphate <=> Orotate + 5-Phospho-alpha-D-ribose 1-diphosphate (R01870, EC 2.4.2.10). Catalysed by uridine monophosphate synthetase: UMPS (138113153).
6) Orotidine 5'-phosphate => UMP. Orotidine 5'-phosphate <=> UMP + CO2 (R00965, EC 4.1.1.23). Catalysed by uridine monophosphate synthetase: UMPS.

## Heme biosynthesis, bacteria, glutamyl-tRNA => coproporphyrin III => heme (module M00926, partly present)
1) L-Glutamyl-tRNA(Glu) => (S)-4-Amino-5-oxopentanoate. Reaction R04109.
2) (S)-4-Amino-5-oxopentanoate => 5-Aminolevulinate. Reaction R02272.
3) 5-Aminolevulinate => Porphobilinogen. Reaction R00036 (ALAD), as in step 2 of module M00868.
4) Porphobilinogen => Hydroxymethylbilane. Reaction R00084 (HMBS), as in step 3 of module M00868.
5) Hydroxymethylbilane => Uroporphyrinogen III. Reaction R03165 (UROS), as in step 4 of module M00868.
6) Uroporphyrinogen III => Coproporphyrinogen III. Reaction R03197 (UROD), as in step 5 of module M00868.
7) Coproporphyrinogen III => Coproporphyrin III. Coproporphyrinogen III + 3 Oxygen <=> Coproporphyrin III + 3 Hydrogen peroxide (R04178, EC 1.3.3.15). Catalysed by protoporphyrinogen/coproporphyrinogen III oxidase: PPOX.
8) Coproporphyrin III => Fe-coproporphyrin III. Fe-coproporphyrin III + 2 H+ <=> Coproporphyrin III + Fe2+ (R11329, EC 4.99.1.9). Catalysed by protoporphyrin/coproporphyrin ferrochelatase: FECH.
9) Fe-coproporphyrin III => Heme. Reaction R11522.

## Lipoic acid biosynthesis, plants and bacteria, octanoyl-ACP => dihydrolipoyl-E2/H (module M00881, partly present)
1) Octanoyl-[acp] => [Lipoyl-carrier protein E2]-N6-octanoyl-L-lysine. Octanoyl-[acp] + Lipoyl-carrier protein E2 <=> [Lipoyl-carrier protein E2]-N6-octanoyl-L-lysine + Acyl-carrier protein (R12427, EC 2.3.1.181). Catalysed by lipoyltransferase 1: LIPT1.
2) [Lipoyl-carrier protein E2]-N6-octanoyl-L-lysine => Enzyme N6-(dihydrolipoyl)lysine. [Lipoyl-carrier protein E2]-N6-octanoyl-L-lysine + [Fe-S] cluster scaffold protein carrying a [4Fe-4S]2+ cluster + 2 S-Adenosyl-L-methionine + 2 Reduced [2Fe-2S] ferredoxin + 8 H+ <=> Enzyme N6-(dihydrolipoyl)lysine + [Fe-S] cluster scaffold protein + 2 Hydrogen sulfide + 4 Fe2+ + 2 L-Methionine + 2 5'-Deoxyadenosine + 2 Oxidized [2Fe-2S] ferredoxin (R12423, EC 2.8.1.8). Catalysed by lipoyl synthase: LIAS.
3) From the substrate of step 1: Octanoyl-[acp] => [Glycine cleavage system H]-N6-octanoyl-L-lysine. Reaction R12428 (LIPT2), as in step 1 of module M00883.
4) [Glycine cleavage system H]-N6-octanoyl-L-lysine => Dihydrolipoylprotein. Reaction R12424 (LIAS), as in step 2 of module M00883.

## Further reactions
L-Glutamate => L-Glutamyl-tRNA(Glu). tRNA(Glu) + L-Glutamate + ATP <=> L-Glutamyl-tRNA(Glu) + Diphosphate + AMP (R05578, EC 6.1.1.17). Catalysed by glutamyl-tRNA synthetase: EARS2 (138118496); bifunctional glutamyl/prolyl-tRNA synthetase: EPRS1 (138107800).
Malonyl-[acp] methyl ester => 3-Ketoglutaryl-[acp] methyl ester. Malonyl-[acp] methyl ester + Malonyl-[acyl-carrier protein] <=> 3-Ketoglutaryl-[acp] methyl ester + CO2 + Acyl-carrier protein (R10115, EC 2.3.1.179). Catalysed by 3-oxoacyl-[acyl-carrier-protein] synthase II: OXSM (138106548).
Glutaryl-[acp] methyl ester => 3-Ketopimeloyl-[acp] methyl ester. Glutaryl-[acp] methyl ester + Malonyl-[acyl-carrier protein] <=> 3-Ketopimeloyl-[acp] methyl ester + CO2 + Acyl-carrier protein (R10119, EC 2.3.1.179). Catalysed by 3-oxoacyl-[acyl-carrier-protein] synthase II: OXSM.
Riboflavin => FMN. ATP + Riboflavin <=> ADP + FMN (R00549, EC 2.7.1.26). Catalysed by riboflavin kinase: RFK (138103134).
FMN => FAD. ATP + FMN <=> Diphosphate + FAD (R00161, EC 2.7.7.2). Catalysed by FAD synthetase: FLAD1 (138098668).
Cob(II)yrinate a,c diamide => Adenosyl cobyrinate a,c diamide. 2 ATP + 2 Cob(II)yrinate a,c diamide + [Reduced NADPH---hemoprotein reductase] <=> 2 Triphosphate + 2 Adenosyl cobyrinate a,c diamide + [Oxidized NADPH---hemoprotein reductase] (R12184, EC 2.5.1.17). Catalysed by cob(I)alamin adenosyltransferase: MMAB (138119350).
D-Fructose 6-phosphate => D-Mannose 6-phosphate. D-Mannose 6-phosphate <=> D-Fructose 6-phosphate (R00772, EC 5.3.1.8). Catalysed by mannose-6-phosphate isomerase: MPI (138116270).
D-Mannose 6-phosphate <=> D-Mannose 1-phosphate (R01818, EC 5.4.2.8). Catalysed by phosphomannomutase: PMM1 (138104001), PMM2 (138118751).
D-Mannose 1-phosphate => GDP-mannose. GTP + D-Mannose 1-phosphate <=> Diphosphate + GDP-mannose (R00885, EC 2.7.7.13). Catalysed by mannose-1-phosphate guanylyltransferase: GMPPA (138113048), GMPPB (138117302).
Dihydropteroate => Dihydrofolate. ATP + Dihydropteroate + L-Glutamate <=> ADP + Orthophosphate + Dihydrofolate (R02237, EC 6.3.2.17). Catalysed by folylpolyglutamate synthase: FPGS (138119896).
Dihydrofolate <=> Tetrahydrofolate. Tetrahydrofolate + NAD+ <=> Dihydrofolate + NADH + H+ (R00936, EC 1.5.1.3). Catalysed by dihydrofolate reductase: DHFR (138103720).
Dihydrofolate <=> Tetrahydrofolate. Tetrahydrofolate + NADP+ <=> Dihydrofolate + NADPH + H+ (R00939, EC 1.5.1.3). Catalysed by dihydrofolate reductase: DHFR.
2-Oxo-3-hydroxy-4-phosphobutanoate <=> O-Phospho-4-hydroxy-L-threonine. O-Phospho-4-hydroxy-L-threonine + 2-Oxoglutarate <=> 2-Oxo-3-hydroxy-4-phosphobutanoate + L-Glutamate (R05085, EC 2.6.1.52). Catalysed by phosphoserine aminotransferase: PSAT1 (138103201).
Pyridoxine phosphate => Pyridoxal phosphate. Pyridoxine phosphate + Oxygen <=> Hydrogen peroxide + Pyridoxal phosphate (R00278, EC 1.4.3.5). Catalysed by pyridoxamine 5'-phosphate oxidase: PNPO (138099226).
Thiamin monophosphate => Thiamine. Thiamin monophosphate + H2O <=> Thiamine + Orthophosphate (R02135, EC 3.1.3.1). Catalysed by alkaline phosphatase: 138114646, 138114867.
Thiamine => Thiamin diphosphate. ATP + Thiamine <=> AMP + Thiamin diphosphate (R00619, EC 2.7.6.2). Catalysed by thiamine pyrophosphokinase: TPK1 (138106689).
L-Valine <=> 3-Methyl-2-oxobutanoic acid. L-Valine + 2-Oxoglutarate <=> 3-Methyl-2-oxobutanoic acid + L-Glutamate (R01214, EC 2.6.1.42). Catalysed by branched-chain amino acid aminotransferase: BCAT2 (138101493), BCAT1 (138104343).
3-Aminopropanal => beta-Alanine. 3-Aminopropanal + NAD+ + H2O <=> beta-Alanine + NADH + H+ (R00904, EC 1.2.1.3). Catalysed by aldehyde dehydrogenase (NAD+): ALDH16A1 (138101488), ALDH2 (138119144), 138120429, 138120747.
7,8-Dihydroneopterin 3'-triphosphate => 7,8-Dihydroneopterin. 7,8-Dihydroneopterin 3'-triphosphate + 3 H2O <=> 7,8-Dihydroneopterin + 3 Orthophosphate (R04620, EC 3.1.3.1). Catalysed by alkaline phosphatase: 138114646, 138114867.
Phylloquinol => Vitamin K1 epoxide. Gla protein + Vitamin K1 epoxide + H2O <=> Gla protein precursor + Phylloquinol + CO2 + Oxygen (R05144, EC 4.1.1.90). Catalysed by vitamin K-dependent gamma-carboxylase: GGCX (138121831).
Vitamin K1 epoxide => Phylloquinone. Phylloquinone + Oxidized dithiothreitol + H2O <=> Vitamin K1 epoxide + Dithiothreitol (R03511, EC 1.17.4.4). Catalysed by vitamin-K-epoxide reductase (warfarin-sensitive): VKORC1 (138101146), VKORC1L1 (138120690).
Heme => Heme O. Heme + H2O + trans,trans-Farnesyl diphosphate <=> Heme O + Diphosphate (R07411, EC 2.5.1.141). Catalysed by heme o synthase: COX10 (138120046).
Heme O => Heme A. Heme O + H2O + 2 Acceptor <=> Heme A + 2 Reduced acceptor (R07412, EC 1.17.99.9). Catalysed by heme a synthase: COX15 (138112526).
GTP => 7,8-Dihydroneopterin 3'-triphosphate. GTP + H2O <=> 7,8-Dihydroneopterin 3'-triphosphate + Formate (R00424, EC 3.5.4.16). Catalysed by GTP cyclohydrolase IA: GCH1 (138111988).
7,8-Dihydroneopterin 3'-triphosphate => 6-Pyruvoyltetrahydropterin. 7,8-Dihydroneopterin 3'-triphosphate <=> 6-Pyruvoyltetrahydropterin + Triphosphate (R04286, EC 4.2.3.12). Catalysed by 6-pyruvoyltetrahydropterin/6-carboxytetrahydropterin synthase: PTS (138098367).
6-Pyruvoyltetrahydropterin => Tetrahydrobiopterin. Tetrahydrobiopterin + 2 NADP+ <=> 6-Pyruvoyltetrahydropterin + 2 NADPH + 2 H+ (R08208, EC 1.1.1.153). Catalysed by sepiapterin reductase: SPR (138110127).
Menaquinol => 2,3-Epoxymenaquinone. 2,3-Epoxymenaquinone + Gla protein + H2O <=> Menaquinol + Gla protein precursor + CO2 + Oxygen (R09991, EC 4.1.1.90). Catalysed by vitamin K-dependent gamma-carboxylase: GGCX.
2,3-Epoxymenaquinone => Menaquinone. 2,3-Epoxymenaquinone + Dithiothreitol <=> Menaquinone + Oxidized dithiothreitol + H2O (R09992, EC 1.17.4.4). Catalysed by vitamin-K-epoxide reductase (warfarin-sensitive): VKORC1, VKORC1L1.
NAD+ => NADP+. ATP + NAD+ <=> ADP + NADP+ (R00104, EC 2.7.1.23). Catalysed by NAD+ kinase: NADK2 (138103811), NADK (138121311).
Dihydrofolate <=> Folate. Dihydrofolate + NAD+ <=> Folate + NADH + H+ (R02235, EC 1.5.1.3). Catalysed by dihydrofolate reductase: DHFR.
Folate => Tetrahydrofolate. Tetrahydrofolate + 2 NAD+ <=> Folate + 2 NADH + 2 H+ (R00937, EC 1.5.1.3). Catalysed by dihydrofolate reductase: DHFR.
Tetrahydrofolate <=> THF-L-glutamate. ATP + Tetrahydrofolate + L-Glutamate <=> ADP + Orthophosphate + THF-L-glutamate (R00942, EC 6.3.2.17). Catalysed by folylpolyglutamate synthase: FPGS.
Folate => Tetrahydrofolate. Tetrahydrofolate + 2 NADP+ <=> Folate + 2 NADPH + 2 H+ (R00940, EC 1.5.1.3). Catalysed by dihydrofolate reductase: DHFR.
Dihydrofolate <=> Folate. Dihydrofolate + NADP+ <=> Folate + NADPH + H+ (R02236, EC 1.5.1.3). Catalysed by dihydrofolate reductase: DHFR.
Enzyme N6-(dihydrolipoyl)lysine <=> Enzyme N6-(lipoyl)lysine. Enzyme N6-(dihydrolipoyl)lysine + NAD+ <=> Enzyme N6-(lipoyl)lysine + NADH + H+ (R07618, EC 1.8.1.4). Catalysed by dihydrolipoyl dehydrogenase: DLD (138098404).
beta-Carotene => Retinal. beta-Carotene + Oxygen <=> 2 Retinal (R00032, EC 1.13.11.63). Catalysed by beta-carotene 15,15'-dioxygenase: BCO1 (138116836).
Pyridoxal <=> Pyridoxal phosphate. Pyridoxal phosphate + H2O <=> Pyridoxal + Orthophosphate (R00173, EC 3.1.3.74). Catalysed by pyridoxal phosphatase: PDXP (138104077); pyridoxal phosphate phosphatase PHOSPHO2: PHOSPHO2 (138112992).
Pyridoxal <=> Pyridoxal phosphate. ATP + Pyridoxal <=> ADP + Pyridoxal phosphate (R00174, EC 2.7.1.35). Catalysed by pyridoxine kinase: PDXK (138113603).
L-Methionine => S-Adenosyl-L-methionine. Orthophosphate + Diphosphate + S-Adenosyl-L-methionine <=> ATP + L-Methionine + H2O (R00177, EC 2.5.1.6). Catalysed by S-adenosylmethionine synthetase: MAT1A (138112335), MAT2B (138117883), MAT2A (138121832).
Nicotinate => Nicotinate D-ribonucleotide. Nicotinate D-ribonucleotide + Diphosphate + ADP + Orthophosphate <=> Nicotinate + 5-Phospho-alpha-D-ribose 1-diphosphate + ATP + H2O + H+ (R01724, EC 6.3.4.21). Catalysed by nicotinate phosphoribosyltransferase: NAPRT (138105515).
Cob(I)alamin => Cobamide coenzyme. ATP + Cob(I)alamin <=> Triphosphate + Cobamide coenzyme (R01492, EC 2.5.1.17). Catalysed by cob(I)alamin adenosyltransferase: MMAB.
Pyridoxine <=> Pyridoxine phosphate. ATP + Pyridoxine <=> ADP + Pyridoxine phosphate (R01909, EC 2.7.1.35). Catalysed by pyridoxine kinase: PDXK.
Pyridoxine <=> Pyridoxine phosphate. Pyridoxine + Orthophosphate <=> Pyridoxine phosphate + H2O (R01911, EC 3.1.3.74). Catalysed by pyridoxal phosphatase: PDXP; pyridoxal phosphate phosphatase PHOSPHO2: PHOSPHO2.
L-Cysteine => [Enzyme]-S-sulfanylcysteine. [Enzyme]-cysteine + L-Cysteine <=> [Enzyme]-S-sulfanylcysteine + L-Alanine (R07460, EC 2.8.1.7). Catalysed by cysteine desulfurase: NFS1 (138120813).
Retinol <=> Retinal. Retinol + NADP+ <=> Retinal + NADPH + H+ (R08379, EC 1.1.1.300). Catalysed by short-chain dehydrogenase/reductase 3: DHRS3 (138121550); retinol dehydrogenase 12: 138111582.
7,8-Dihydrobiopterin => Tetrahydrobiopterin. Tetrahydrobiopterin + NADP+ <=> 7,8-Dihydrobiopterin + NADPH + H+ (R11765, EC 1.5.1.3). Catalysed by dihydrofolate reductase: DHFR.
THF-polyglutamate <=> THF-polyglutamate. ATP + THF-polyglutamate(n) + L-Glutamate <=> ADP + Orthophosphate + THF-polyglutamate(n+1) (R04241, EC 6.3.2.17). Catalysed by folylpolyglutamate synthase: FPGS.
THF-polyglutamate => Tetrahydrofolate. THF-polyglutamate + (n-1) H2O <=> Tetrahydrofolate + (n-1) L-Glutamate (R04242, EC 3.4.19.9). Catalysed by gamma-glutamyl hydrolase: GGH (138105168).

## Modules complete in this genome
Ubiquinone biosynthesis, eukaryotes, 4-hydroxybenzoate + polyprenyl-PP => ubiquinone (M00128)
Ascorbate biosynthesis, animals, glucose-1P => ascorbate (M00129)
Adenine ribonucleotide biosynthesis, IMP => ADP,ATP (M00049)
Pyrimidine ribonucleotide biosynthesis, UMP => UDP/UTP,CDP/CTP (M00052)
C1-unit interconversion, eukaryotes (M00141)
Glutathione biosynthesis, glutamate => glutathione (M00118)
Coenzyme A biosynthesis, pantothenate => CoA (M00120)
Heme biosynthesis, animals and fungi, glycine => heme (M00868)
Tetrahydrobiopterin biosynthesis, GTP => BH4 (M00842)
Lipoic acid biosynthesis, eukaryotes, octanoyl-ACP => dihydrolipoyl-H (M00882)
Lipoic acid biosynthesis, animals and bacteria, octanoyl-ACP => dihydrolipoyl-H => dihydrolipoyl-E2 (M00883)
Molybdenum cofactor biosynthesis, GTP => molybdenum cofactor (M00880)
NAD biosynthesis, tryptophan => quinolinate => NAD (M00912)
